Pathway: Biosynthesis of secondary metabolites - Neomicrococcus aestuarii (part 2 of 2)
KEGG pathway nae01110
Organism: Neomicrococcus aestuarii (Prokaryotes > Bacteria > Actinomycetota > Neomicrococcus)
Derived from the reference map by orthology, which does not show that the pathway is active here.

Further reactions:
  Acetate <=> Acetyl-CoA. ATP + Acetate + CoA <=> AMP + Diphosphate + Acetyl-CoA (R00235, EC 6.2.1.1). Catalysed by acetyl-CoA synthetase: BHE16_05945, BHE16_06925, BHE16_10685.
  cis-beta-D-Glucosyl-2-hydroxycinnamate <=> cis-2-Hydroxycinnamate. cis-beta-D-Glucosyl-2-hydroxycinnamate + H2O <=> cis-2-Hydroxycinnamate + D-Glucose (R04998, EC 3.2.1.21). Catalysed by beta-glucosidase: BHE16_03495; beta-glucosidase: BHE16_09060.
  Acetaldehyde <=> Acetate. Acetaldehyde + NADP+ + H2O <=> Acetate + NADPH + H+ (R00711, EC 1.2.1.-). Catalysed by aldehyde dehydrogenase: BHE16_08875.
  Malonyl-CoA <=> Dodecanoyl-[acyl-carrier protein]. Malonyl-CoA + Acetyl-CoA <=> Dodecanoyl-[acyl-carrier protein] (R11671). Catalysed by 3-oxoacyl-[acyl-carrier protein] reductase: BHE16_02935, BHE16_03040; [acyl-carrier-protein] S-malonyltransferase: BHE16_01860.
  L-Aspartate <=> Oxaloacetate. L-Aspartate + 2-Oxoglutarate <=> Oxaloacetate + L-Glutamate (R00355, EC 2.6.1.1). Catalysed by aspartate aminotransferase: BHE16_11355.
  Pyruvate <=> Phosphoenolpyruvate. ATP + Pyruvate <=> ADP + Phosphoenolpyruvate (R00200, EC 2.7.1.40). Catalysed by pyruvate kinase: BHE16_00935.
  Pyruvate <=> Acetyl-CoA. Pyruvate + CoA + NAD+ <=> Acetyl-CoA + CO2 + NADH + H+ (R00209, EC 1.2.1.104). Catalysed by pyruvate dehydrogenase E1 component: BHE16_01870; dihydrolipoyl dehydrogenase: BHE16_00555; pyruvate dehydrogenase E2 component (dihydrolipoyllysine-residue acetyltransferase): BHE16_00550.
  Oxaloacetate <=> Phosphoenolpyruvate. GTP + Oxaloacetate <=> GDP + Phosphoenolpyruvate + CO2 (R00431, EC 4.1.1.32). Catalysed by phosphoenolpyruvate carboxykinase (GTP): BHE16_06325.
  Oxaloacetate <=> Phosphoenolpyruvate. ITP + Oxaloacetate <=> IDP + Phosphoenolpyruvate + CO2 (R00726, EC 4.1.1.32). Catalysed by phosphoenolpyruvate carboxykinase (GTP): BHE16_06325.
  L-Tyrosine <=> 3-(4-Hydroxyphenyl)pyruvate. L-Tyrosine + 2-Oxoglutarate <=> 3-(4-Hydroxyphenyl)pyruvate + L-Glutamate (R00734, EC 2.6.1.1, 2.6.1.9). Catalysed by aspartate aminotransferase: BHE16_11355; histidinol-phosphate aminotransferase: BHE16_03925, BHE16_09020.
  Isopentenyl diphosphate + Geranyl diphosphate <=> 2-cis,6-trans-Farnesyl diphosphate. Geranyl diphosphate + Isopentenyl diphosphate <=> 2-cis,6-trans-Farnesyl diphosphate + Diphosphate (R08528, EC 2.5.1.68). Catalysed by short-chain Z-isoprenyl diphosphate synthase: BHE16_05190.
  Dimethylallyl diphosphate <=> tRNA containing 6-isopentenyladenosine. Dimethylallyl diphosphate + tRNA adenine <=> Diphosphate + tRNA containing 6-isopentenyladenosine (R01122, EC 2.5.1.75). Catalysed by tRNA dimethylallyltransferase: BHE16_03960.
  Dimethylallyl diphosphate <=> 1-Hydroxy-2-methyl-2-butenyl 4-diphosphate. Dimethylallyl diphosphate + 2 Oxidized ferredoxin + H2O <=> 1-Hydroxy-2-methyl-2-butenyl 4-diphosphate + 2 Reduced ferredoxin + 2 H+ (R08210, EC 1.17.7.4). Catalysed by 4-hydroxy-3-methylbut-2-en-1-yl diphosphate reductase: BHE16_11820.
  L-Valine <=> 3-Methyl-2-oxobutanoic acid. L-Valine + Pyruvate <=> 3-Methyl-2-oxobutanoic acid + L-Alanine (R01215, EC 2.6.1.66). Catalysed by alanine-synthesizing transaminase: BHE16_11795.
  2-Oxoglutarate <=> Succinyl-CoA. 2-Oxoglutarate + CoA + NAD+ <=> Succinyl-CoA + CO2 + NADH + H+ (R08549, EC 1.2.1.105). Catalysed by dihydrolipoyl dehydrogenase: BHE16_00555; multifunctional 2-oxoglutarate metabolism enzyme: kgd (BHE16_01065).
  L-Glutamate <=> 2-Oxoglutarate. 2 L-Glutamate + NADP+ <=> L-Glutamine + 2-Oxoglutarate + NADPH + H+ (R00114, EC 1.4.1.13). Catalysed by glutamate synthase (NADPH) large chain: BHE16_00925; glutamate synthase (NADPH) small chain: gltD (BHE16_00930).
  L-Glutamate <=> L-Glutamyl 5-phosphate. ATP + L-Glutamate <=> ADP + L-Glutamyl 5-phosphate (R00239, EC 2.7.2.11). Catalysed by glutamate 5-kinase: BHE16_02105.
  L-Glutamate <=> N-Acetyl-L-glutamate. Acetyl-CoA + L-Glutamate <=> CoA + N-Acetyl-L-glutamate (R00259, EC 2.3.1.1). Catalysed by amino-acid N-acetyltransferase: BHE16_07670; glutamate N-acetyltransferase / amino-acid N-acetyltransferase: BHE16_03795.
  Uroporphyrinogen I <=> Coproporphyrinogen I. Uroporphyrinogen I <=> Coproporphyrinogen I + 4 CO2 (R04972, EC 4.1.1.37). Catalysed by uroporphyrinogen decarboxylase: BHE16_00050.
  Coproporphyrinogen III <=> Coproporphyrin III. Coproporphyrinogen III + 3 Oxygen <=> Coproporphyrin III + 3 Hydrogen peroxide (R04178, EC 1.3.3.15). Catalysed by protoporphyrinogen/coproporphyrinogen III oxidase: BHE16_00055.
  Heme <=> Heme O. Heme + H2O + trans,trans-Farnesyl diphosphate <=> Heme O + Diphosphate (R07411, EC 2.5.1.141). Catalysed by heme o synthase: BHE16_03115.
  3-Phospho-D-glycerate <=> 3-Phospho-D-glyceroyl phosphate. ATP + 3-Phospho-D-glycerate <=> ADP + 3-Phospho-D-glyceroyl phosphate (R01512, EC 2.7.2.3). Catalysed by phosphoglycerate kinase: BHE16_03155.
  3-Phospho-D-glycerate <=> 3-Phosphonooxypyruvate. 3-Phospho-D-glycerate + NAD+ <=> 3-Phosphonooxypyruvate + NADH + H+ (R01513, EC 1.1.1.95). Catalysed by D-3-phosphoglycerate dehydrogenase / 2-oxoglutarate reductase: BHE16_01435.
  L-Serine <=> Pyruvate. L-Serine <=> Pyruvate + Ammonia (R00220, EC 4.3.1.17, 4.3.1.19). Catalysed by L-serine dehydratase: BHE16_10275; threonine dehydratase: BHE16_05225.
  L-Serine <=> O-Phospho-L-serine. O-Phospho-L-serine + H2O <=> L-Serine + Orthophosphate (R00582, EC 3.1.3.3). Catalysed by phosphoserine phosphatase: BHE16_03025.
  O-Phospho-L-serine <=> 3-Phosphonooxypyruvate. O-Phospho-L-serine + 2-Oxoglutarate <=> 3-Phosphonooxypyruvate + L-Glutamate (R04173, EC 2.6.1.52). Catalysed by phosphoserine aminotransferase: BHE16_05830.
  L-Serine <=> L-Cysteine. L-Serine + Hydrogen sulfide <=> L-Cysteine + H2O (R00891, EC 4.2.1.22). Catalysed by cystathionine beta-synthase: BHE16_11170.
  L-Serine <=> L-Cystathionine. L-Serine + L-Homocysteine <=> L-Cystathionine + H2O (R01290, EC 4.2.1.22). Catalysed by cystathionine beta-synthase: BHE16_11170.
  2-(2'-Methylthio)ethylmalic acid <=> 3-(2'-Methylthio)ethylmalic acid (R08620, EC 4.2.1.170). Catalysed by 3-isopropylmalate/(R)-2-methylmalate dehydratase large subunit: BHE16_01535.
  2-Oxo-5-methylthiopentanoic acid <=> Homomethionine. 2-Oxo-5-methylthiopentanoic acid + L-Amino acid <=> Homomethionine + 2-Oxo acid (R08622, EC 2.6.1.-). Catalysed by branched-chain amino acid aminotransferase: BHE16_01470.
  2-Phospho-D-glycerate <=> Phosphoenolpyruvate. 2-Phospho-D-glycerate <=> Phosphoenolpyruvate + H2O (R00658, EC 4.2.1.11). Catalysed by enolase 1/2/3: BHE16_05365.
  2-Phospho-D-glycerate <=> 3-Phospho-D-glycerate (R01518, EC 5.4.2.11). Catalysed by 2,3-bisphosphoglycerate-dependent phosphoglycerate mutase: BHE16_06150.
  Ammonia <=> L-Glutamine. L-Glutamine + H2O <=> L-Glutamate + Ammonia (R00256, EC 3.5.1.2, 6.3.5.5). Catalysed by carbamoyl-phosphate synthase large subunit: BHE16_02420; carbamoyl-phosphate synthase small subunit: BHE16_02415; phosphoribosylformylglycinamidine synthase subunit PurQ / glutaminase: BHE16_06750.
  L-Proline <=> (S)-1-Pyrroline-5-carboxylate. L-Proline + NAD+ <=> (S)-1-Pyrroline-5-carboxylate + NADH + H+ (R01248, EC 1.5.1.2). Catalysed by pyrroline-5-carboxylate reductase: BHE16_10790.
  L-Proline <=> (S)-1-Pyrroline-5-carboxylate. L-Proline + NADP+ <=> (S)-1-Pyrroline-5-carboxylate + NADPH + H+ (R01251, EC 1.5.1.2). Catalysed by pyrroline-5-carboxylate reductase: BHE16_10790.
  L-Proline <=> (S)-1-Pyrroline-5-carboxylate. L-Proline + Quinone <=> (S)-1-Pyrroline-5-carboxylate + Hydroquinone (R01253, EC 1.5.5.2). Catalysed by RHH-type transcriptional regulator, proline utilization regulon repressor / proline dehydrogenase / delta 1-pyrroline-5-carboxylate dehydrogenase: BHE16_06370.
  ATP + Glycerol <=> ADP + sn-Glycerol 3-phosphate (R00847, EC 2.7.1.30). Catalysed by glycerol kinase: BHE16_02465.
  Links sn-Glycerol 3-phosphate and Glycerol. sn-Glycerol 3-phosphate + H2O <=> Glycerol + Orthophosphate (R00841, EC 3.1.3.21). Catalysed by glycerol-1-phosphatase: BHE16_03695.
  Links D-Glyceraldehyde and D-Glycerate. D-Glyceraldehyde + NAD+ + H2O <=> D-Glycerate + NADH + H+ (R01752, EC 1.2.1.3). Catalysed by aldehyde dehydrogenase (NAD+): BHE16_07920.
  Phosphatidate <=> CDP-diacylglycerol. CTP + Phosphatidate <=> Diphosphate + CDP-diacylglycerol (R01799, EC 2.7.7.41). Catalysed by phosphatidate cytidylyltransferase: BHE16_04350.
  Phosphatidate <=> 1-Acyl-sn-glycerol 3-phosphate. Phosphatidate + CoA <=> 1-Acyl-sn-glycerol 3-phosphate + Acyl-CoA (R02241, EC 2.3.1.51). Catalysed by 1-acyl-sn-glycerol-3-phosphate acyltransferase: BHE16_03190, BHE16_03370.
  1,2-Diacyl-sn-glycerol <=> Phosphatidate. ATP + 1,2-Diacyl-sn-glycerol <=> ADP + Phosphatidate (R02240, EC 2.7.1.107). Catalysed by diacylglycerol kinase (ATP): BHE16_00215.
  ADP <=> ATP. ATP + NDP <=> ADP + Nucleoside triphosphate (R00331, EC 2.7.4.6). Catalysed by nucleoside-diphosphate kinase: BHE16_02075.
  L-Glutamate 5-semialdehyde <=> L-Glutamyl 5-phosphate. L-Glutamate 5-semialdehyde + Orthophosphate + NADP+ <=> L-Glutamyl 5-phosphate + NADPH + H+ (R03313, EC 1.2.1.41). Catalysed by glutamate-5-semialdehyde dehydrogenase: BHE16_02110.
  N-Acetyl-L-glutamate 5-semialdehyde <=> N-Acetyl-L-glutamate 5-phosphate. N-Acetyl-L-glutamate 5-semialdehyde + Orthophosphate + NADP+ <=> N-Acetyl-L-glutamate 5-phosphate + NADPH + H+ (R03443, EC 1.2.1.38). Catalysed by N-acetyl-gamma-glutamyl-phosphate reductase: BHE16_03800.
  sn-Glycerol 3-phosphate <=> Glycerone phosphate. sn-Glycerol 3-phosphate + NAD+ <=> Glycerone phosphate + NADH + H+ (R00842, EC 1.1.1.94). Catalysed by glycerol-3-phosphate dehydrogenase (NAD(P)+): BHE16_01555.
  sn-Glycerol 3-phosphate <=> Glycerone phosphate. sn-Glycerol 3-phosphate + NADP+ <=> Glycerone phosphate + NADPH + H+ (R00844, EC 1.1.1.94). Catalysed by glycerol-3-phosphate dehydrogenase (NAD(P)+): BHE16_01555.
  sn-Glycerol 3-phosphate <=> Glycerone phosphate. sn-Glycerol 3-phosphate + FAD <=> Glycerone phosphate + FADH2 (R00848, EC 1.1.5.3). Catalysed by glycerol-3-phosphate dehydrogenase: BHE16_11720.
  D-Ribulose 5-phosphate <=> D-Xylulose 5-phosphate (R01529, EC 5.1.3.1). Catalysed by ribulose-phosphate 3-epimerase: BHE16_00830.
  2-Polyprenyl-6-methoxy-1,4-benzoquinone <=> 2-Polyprenyl-3-methyl-6-methoxy-1,4-benzoquinone. 2-Polyprenyl-6-methoxy-1,4-benzoquinone + S-Adenosyl-L-methionine <=> 2-Polyprenyl-3-methyl-6-methoxy-1,4-benzoquinone + S-Adenosyl-L-homocysteine (R08774). Catalysed by demethylmenaquinone methyltransferase / 2-methoxy-6-polyprenyl-1,4-benzoquinol methylase: BHE16_11015.
  D-Fructose 6-phosphate <=> D-Fructose 1,6-bisphosphate. ATP + D-Fructose 6-phosphate <=> ADP + D-Fructose 1,6-bisphosphate (R00756, EC 2.7.1.11). Catalysed by ATP-dependent phosphofructokinase / diphosphate-dependent phosphofructokinase: BHE16_11325.
  D-Fructose 1,6-bisphosphate <=> Glycerone phosphate + D-Glyceraldehyde 3-phosphate (R01068, EC 4.1.2.13). Catalysed by fructose-bisphosphate aldolase, class II: BHE16_07065.
  D-Glyceraldehyde 3-phosphate <=> Glycerone phosphate (R01015, EC 5.3.1.1). Catalysed by triosephosphate isomerase (TIM): BHE16_03150.
  D-Glyceraldehyde 3-phosphate <=> 3-Phospho-D-glyceroyl phosphate. D-Glyceraldehyde 3-phosphate + Orthophosphate + NAD+ <=> 3-Phospho-D-glyceroyl phosphate + NADH + H+ (R01061, EC 1.2.1.12). Catalysed by glyceraldehyde 3-phosphate dehydrogenase (phosphorylating): BHE16_01925, BHE16_03160.
  D-Glyceraldehyde 3-phosphate + D-Fructose 6-phosphate <=> D-Erythrose 4-phosphate + D-Xylulose 5-phosphate. D-Fructose 6-phosphate + D-Glyceraldehyde 3-phosphate <=> D-Erythrose 4-phosphate + D-Xylulose 5-phosphate (R01067, EC 2.2.1.1). Catalysed by transketolase: BHE16_03120.
  D-Glyceraldehyde 3-phosphate + Sedoheptulose 7-phosphate <=> D-Xylulose 5-phosphate + D-Ribose 5-phosphate. Sedoheptulose 7-phosphate + D-Glyceraldehyde 3-phosphate <=> D-Ribose 5-phosphate + D-Xylulose 5-phosphate (R01641, EC 2.2.1.1). Catalysed by transketolase: BHE16_03120.
  D-Ribose 5-phosphate <=> 5-Phospho-alpha-D-ribose 1-diphosphate. ATP + D-Ribose 5-phosphate <=> AMP + 5-Phospho-alpha-D-ribose 1-diphosphate (R01049, EC 2.7.6.1). Catalysed by ribose-phosphate pyrophosphokinase: BHE16_04985.
  D-Ribose 5-phosphate <=> D-Ribulose 5-phosphate (R01056, EC 5.3.1.6). Catalysed by ribose 5-phosphate isomerase B: BHE16_02010.
  D-Glyceraldehyde 3-phosphate + Sedoheptulose 7-phosphate <=> D-Erythrose 4-phosphate + D-Fructose 6-phosphate. Sedoheptulose 7-phosphate + D-Glyceraldehyde 3-phosphate <=> D-Erythrose 4-phosphate + D-Fructose 6-phosphate (R08575, EC 2.2.1.2). Catalysed by transaldolase: BHE16_03125.
  D-Fructose 6-phosphate <=> D-Fructose 1,6-bisphosphate. D-Fructose 1,6-bisphosphate + H2O <=> D-Fructose 6-phosphate + Orthophosphate (R00762, EC 3.1.3.11). Catalysed by fructose-1,6-bisphosphatase II: BHE16_05155.
  D-Fructose 6-phosphate <=> D-Fructose 1,6-bisphosphate. Diphosphate + D-Fructose 6-phosphate <=> Orthophosphate + D-Fructose 1,6-bisphosphate (R00764, EC 2.7.1.90). Catalysed by ATP-dependent phosphofructokinase / diphosphate-dependent phosphofructokinase: BHE16_11325.
  L-2-Aminoadipate <=> 2-Oxoadipate. L-2-Aminoadipate + 2-Oxoglutarate <=> 2-Oxoadipate + L-Glutamate (R01939, EC 2.6.1.39). Catalysed by 2-aminoadipate transaminase: BHE16_09050.
  2-Oxoadipate <=> Glutaryl-CoA. 2-Oxoadipate + CoA + NAD+ <=> Glutaryl-CoA + CO2 + NADH + H+ (R01933, EC 1.2.1.-). Catalysed by dihydrolipoyl dehydrogenase: BHE16_00555.
  Glutaryl-CoA <=> Crotonoyl-CoA. Glutaryl-CoA + Electron-transferring flavoprotein <=> Crotonoyl-CoA + Reduced electron-transferring flavoprotein + CO2 (R02488, EC 1.3.8.6). Catalysed by glutaryl-CoA dehydrogenase: BHE16_07180, BHE16_08450, BHE16_10040, BHE16_10140.
  Indole <=> L-Tryptophan. L-Serine + Indole <=> L-Tryptophan + H2O (R00674, EC 4.2.1.20). Catalysed by tryptophan synthase alpha chain: BHE16_00910; tryptophan synthase beta chain: BHE16_00905.
  Propanoyl-CoA <=> (S)-Methylmalonyl-CoA. ATP + Propanoyl-CoA + HCO3- <=> ADP + Orthophosphate + (S)-Methylmalonyl-CoA (R01859, EC 6.4.1.3). Catalysed by acetyl-CoA/propionyl-CoA/long-chain acyl-CoA carboxylase, biotin carboxylase, biotin carboxyl carrier protein: BHE16_04775, BHE16_08630; propionyl-CoA/long-chain acyl-CoA carboxylase carboxyl transferase subunit: BHE16_04735.
  Prephenate <=> 3-(4-Hydroxyphenyl)pyruvate. Prephenate + NAD+ <=> 3-(4-Hydroxyphenyl)pyruvate + CO2 + NADH + H+ (R01728, EC 1.3.1.12). Catalysed by prephenate dehydrogenase: BHE16_03555.
  Isocitrate <=> Oxalosuccinate. Isocitrate + NADP+ <=> Oxalosuccinate + NADPH + H+ (R01899, EC 1.1.1.42). Catalysed by isocitrate dehydrogenase: BHE16_05550.
  Oxalosuccinate <=> 2-Oxoglutarate. Oxalosuccinate <=> 2-Oxoglutarate + CO2 (R00268, EC 1.1.1.42). Catalysed by isocitrate dehydrogenase: BHE16_05550.
  (S)-Malate <=> Oxaloacetate. (S)-Malate + Quinone <=> Oxaloacetate + Hydroquinone (R00361, EC 1.1.5.4). Catalysed by malate dehydrogenase (quinone): BHE16_01385.
  (S)-Malate <=> Fumarate. (S)-Malate <=> Fumarate + H2O (R01082, EC 4.2.1.2). Catalysed by fumarate hydratase, class II: aspA (BHE16_05170).
  D-Glucose 1-phosphate <=> alpha-D-Glucose 6-phosphate (R00959, EC 5.4.2.2). Catalysed by phosphoglucomutase: BHE16_07915.
  alpha-D-Glucose 6-phosphate <=> beta-D-Glucose 6-phosphate (R02739, EC 5.3.1.9). Catalysed by glucose-6-phosphate isomerase: BHE16_03130.
  beta-D-Glucose 6-phosphate <=> D-Glucono-1,5-lactone 6-phosphate. beta-D-Glucose 6-phosphate + NADP+ <=> D-Glucono-1,5-lactone 6-phosphate + NADPH + H+ (R02736, EC 1.1.1.363, 1.1.1.49). Catalysed by glucose-6-phosphate 1-dehydrogenase: BHE16_01765, BHE16_03135.
  D-Glucono-1,5-lactone 6-phosphate <=> 6-Phospho-D-gluconate. D-Glucono-1,5-lactone 6-phosphate + H2O <=> 6-Phospho-D-gluconate (R02035, EC 3.1.1.31). Catalysed by 6-phosphogluconolactonase: BHE16_09090.
  6-Phospho-D-gluconate <=> D-Ribulose 5-phosphate. 6-Phospho-D-gluconate + NADP+ <=> D-Ribulose 5-phosphate + CO2 + NADPH + H+ (R01528, EC 1.1.1.44). Catalysed by 6-phosphogluconate dehydrogenase: BHE16_01885, BHE16_08245.
  6-Phospho-D-gluconate <=> D-Ribulose 5-phosphate. 6-Phospho-D-gluconate + NAD+ <=> D-Ribulose 5-phosphate + CO2 + NADH + H+ (R10221, EC 1.1.1.343). Catalysed by 6-phosphogluconate dehydrogenase: BHE16_01885, BHE16_08245.
  beta-D-Glucose 6-phosphate <=> D-Glucono-1,5-lactone 6-phosphate. beta-D-Glucose 6-phosphate + NAD+ <=> D-Glucono-1,5-lactone 6-phosphate + NADH + H+ (R10907, EC 1.1.1.363). Catalysed by glucose-6-phosphate 1-dehydrogenase: BHE16_01765, BHE16_03135.
  alpha-D-Glucose 6-phosphate <=> beta-D-Fructose 6-phosphate (R02740, EC 5.3.1.9). Catalysed by glucose-6-phosphate isomerase: BHE16_03130.
  alpha-D-Glucose 6-phosphate <=> D-Fructose 6-phosphate (R13199, EC 5.3.1.9). Catalysed by glucose-6-phosphate isomerase: BHE16_03130.
  D-Glucose 1-phosphate <=> D-Glucose 6-phosphate (R08639, EC 5.4.2.2). Catalysed by phosphoglucomutase: BHE16_07915.
  D-Glucose 6-phosphate <=> D-Glucose. ATP + D-Glucose <=> ADP + D-Glucose 6-phosphate (R00299, EC 2.7.1.2). Catalysed by glucokinase: BHE16_03385.
  D-Gluconic acid <=> 6-Phospho-D-gluconate. ATP + D-Gluconic acid <=> ADP + 6-Phospho-D-gluconate (R01737, EC 2.7.1.12). Catalysed by gluconokinase: BHE16_08040.
  D-Glucose 6-phosphate <=> D-Fructose 6-phosphate (R00771, EC 5.3.1.9). Catalysed by glucose-6-phosphate isomerase: BHE16_03130.
  D-Glucose 6-phosphate <=> 1D-myo-Inositol 3-phosphate (R07324, EC 5.5.1.4). Catalysed by myo-inositol-1-phosphate synthase: BHE16_08340.
  1D-myo-Inositol 3-phosphate <=> myo-Inositol. 1D-myo-Inositol 3-phosphate + H2O <=> myo-Inositol + Orthophosphate (R01187, EC 3.1.3.25). Catalysed by myo-inositol-1(or 4)-monophosphatase: BHE16_04700, BHE16_05650.
  Starch <=> D-Glucose 1-phosphate. Starch + Orthophosphate <=> Amylose + D-Glucose 1-phosphate (R02111, EC 2.4.1.1). Catalysed by glycogen phosphorylase: BHE16_06085.
  Starch <=> Maltose + Dextrin. Starch <=> Dextrin + Maltose (R02112, EC 3.2.1.1). Catalysed by maltose alpha-D-glucosyltransferase / alpha-amylase: BHE16_06065.
  Maltodextrin <=> Maltose. Maltodextrin + H2O <=> Maltose (R11262, EC 3.2.1.1). Catalysed by maltose alpha-D-glucosyltransferase / alpha-amylase: BHE16_06065.
  L-Homoserine <=> O-Succinyl-L-homoserine. Succinyl-CoA + L-Homoserine <=> CoA + O-Succinyl-L-homoserine (R01777, EC 2.3.1.46). Catalysed by homoserine O-acetyltransferase/O-succinyltransferase: BHE16_04590.
  O-Succinyl-L-homoserine <=> Succinate + L-Cystathionine. O-Succinyl-L-homoserine + L-Cysteine <=> L-Cystathionine + Succinate (R03260, EC 2.5.1.48). Catalysed by cystathionine gamma-synthase: BHE16_06165, BHE16_11175.
  Succinate <=> Succinyl-CoA. ATP + Succinate + CoA <=> ADP + Orthophosphate + Succinyl-CoA (R00405, EC 6.2.1.5). Catalysed by succinyl-CoA synthetase alpha subunit: BHE16_05695; succinyl-CoA synthetase beta subunit: BHE16_05700.
  Succinate <=> Fumarate. Quinone + Succinate <=> Hydroquinone + Fumarate (R02164, EC 1.3.5.1). Catalysed by succinate dehydrogenase flavoprotein subunit: BHE16_05435; succinate dehydrogenase iron-sulfur subunit: BHE16_05440; succinate dehydrogenase cytochrome b subunit: BHE16_05425; succinate dehydrogenase membrane anchor subunit: BHE16_05430.
  L-Threonine <=> Glycine. L-Threonine <=> Glycine + Acetaldehyde (R00751, EC 4.1.2.48). Catalysed by threonine aldolase: BHE16_00750.
  L-Threonine <=> 2-Oxobutanoate. L-Threonine <=> 2-Oxobutanoate + Ammonia (R00996, EC 4.3.1.19). Catalysed by threonine dehydratase: BHE16_05225.
  beta-Citronellol <=> (R)-(+)-Citronellal. beta-Citronellol + NAD+ <=> (R)-(+)-Citronellal + NADH + H+ (R10125, EC 1.1.1.-). Catalysed by citronellol/citronellal dehydrogenase: BHE16_04730.
  Fe-coproporphyrin III <=> Coproporphyrin III. Fe-coproporphyrin III + 2 H+ <=> Coproporphyrin III + Fe2+ (R11329, EC 4.99.1.9). Catalysed by protoporphyrin/coproporphyrin ferrochelatase: BHE16_00065.
  Aminofructose 6-phosphate <=> Iminoerythrose 4-phosphate. Aminofructose 6-phosphate + D-Ribose 5-phosphate <=> Iminoerythrose 4-phosphate + Sedoheptulose 7-phosphate (R06590, EC 2.2.1.1). Catalysed by transketolase: BHE16_03120.
  AMP <=> ADP. ATP + AMP <=> 2 ADP (R00127, EC 2.7.4.3). Catalysed by adenylate kinase: BHE16_11540.
  IMP <=> 1-(5'-Phosphoribosyl)-5-formamido-4-imidazolecarboxamide. IMP + H2O <=> 1-(5'-Phosphoribosyl)-5-formamido-4-imidazolecarboxamide (R01127, EC 3.5.4.10). Catalysed by phosphoribosylaminoimidazolecarboxamide formyltransferase / IMP cyclohydrolase: BHE16_05555.
  IMP <=> Xanthosine 5'-phosphate. IMP + NAD+ + H2O <=> Xanthosine 5'-phosphate + NADH + H+ (R01130, EC 1.1.1.205). Catalysed by IMP dehydrogenase: BHE16_11705, BHE16_11715.
  Xanthosine 5'-phosphate <=> Xanthine. Xanthosine 5'-phosphate + Diphosphate <=> Xanthine + 5-Phospho-alpha-D-ribose 1-diphosphate (R02142, EC 2.4.2.8). Catalysed by hypoxanthine phosphoribosyltransferase: BHE16_07805.
  Xanthosine 5'-phosphate <=> Xanthosine. Xanthosine 5'-phosphate + H2O <=> Xanthosine + Orthophosphate (R02719, EC 3.1.3.5). Catalysed by 5'-nucleotidase: BHE16_06235.
  Xanthosine <=> Xanthine. Xanthosine + Orthophosphate <=> Xanthine + alpha-D-Ribose 1-phosphate (R02297, EC 2.4.2.1). Catalysed by purine-nucleoside phosphorylase: BHE16_04815.
  (S)-Lactate <=> Pyruvate. (S)-Lactate + NAD+ <=> Pyruvate + NADH + H+ (R00703, EC 1.1.1.27). Catalysed by L-lactate dehydrogenase: BHE16_10285.
  Ethanol <=> Acetaldehyde. Ethanol + NADP+ <=> Acetaldehyde + NADPH + H+ (R00746, EC 1.1.1.2). Catalysed by alcohol dehydrogenase (NADP+): BHE16_01110.
  Ethanol <=> Acetaldehyde. Ethanol + NAD+ <=> Acetaldehyde + NADH + H+ (R00754, EC 1.1.1.1). Catalysed by alcohol dehydrogenase, propanol-preferring: BHE16_10795.
  5-Phosphoribosylamine <=> 5-Phospho-alpha-D-ribose 1-diphosphate. 5-Phosphoribosylamine + Diphosphate + L-Glutamate <=> L-Glutamine + 5-Phospho-alpha-D-ribose 1-diphosphate + H2O (R01072, EC 2.4.2.14). Catalysed by amidophosphoribosyltransferase: BHE16_10615.
  L-Leucine <=> 4-Methyl-2-oxopentanoate. L-Leucine + 2-Oxoglutarate <=> 4-Methyl-2-oxopentanoate + L-Glutamate (R01090, EC 2.6.1.42). Catalysed by branched-chain amino acid aminotransferase: BHE16_01470.
  Butanoyl-CoA <=> Crotonoyl-CoA. Butanoyl-CoA + FAD <=> FADH2 + Crotonoyl-CoA (R01175, EC 1.3.3.6). Catalysed by acyl-CoA oxidase: BHE16_02950.
  alpha-D-Glucose <=> beta-D-Glucose (R01602, EC 5.1.3.3). Catalysed by aldose 1-epimerase: BHE16_05230.
  beta-D-Glucose <=> beta-D-Glucose 6-phosphate. ATP + beta-D-Glucose <=> ADP + beta-D-Glucose 6-phosphate (R01600, EC 2.7.1.2). Catalysed by glucokinase: BHE16_03385.
  beta-D-Glucose <=> beta-D-Glucose 6-phosphate. Polyphosphate + beta-D-Glucose <=> Polyphosphate + beta-D-Glucose 6-phosphate (R02187, EC 2.7.1.63). Catalysed by polyphosphate glucokinase: BHE16_00470.
  Apo-[acyl-carrier protein] <=> Acyl-carrier protein. CoA + Apo-[acyl-carrier protein] <=> Adenosine 3',5'-bisphosphate + Acyl-carrier protein (R01625, EC 2.7.8.7). Catalysed by holo-[acyl-carrier protein] synthase: BHE16_11630.
  alpha-D-Glucose <=> alpha-D-Glucose 6-phosphate. ATP + alpha-D-Glucose <=> ADP + alpha-D-Glucose 6-phosphate (R01786, EC 2.7.1.2). Catalysed by glucokinase: BHE16_03385.
  alpha-D-Glucose <=> alpha-D-Glucose 6-phosphate. Polyphosphate + alpha-D-Glucose <=> Polyphosphate + alpha-D-Glucose 6-phosphate (R02189, EC 2.7.1.63). Catalysed by polyphosphate glucokinase: BHE16_00470.
  N-Acetylornithine <=> N-Acetyl-L-glutamate 5-semialdehyde. N-Acetylornithine + 2-Oxoglutarate <=> N-Acetyl-L-glutamate 5-semialdehyde + L-Glutamate (R02283, EC 2.6.1.11). Catalysed by acetylornithine/N-succinyldiaminopimelate aminotransferase: argD (BHE16_03785).
  Prunasin <=> Mandelonitrile. Prunasin + H2O <=> Mandelonitrile + D-Glucose (R02558, EC 3.2.1.21). Catalysed by beta-glucosidase: BHE16_03495; beta-glucosidase: BHE16_09060.
  (R,R)-Butane-2,3-diol <=> (R)-Acetoin. (R,R)-Butane-2,3-diol + NAD+ <=> (R)-Acetoin + NADH + H+ (R02946, EC 1.1.1.4). Catalysed by (R,R)-butanediol dehydrogenase / meso-butanediol dehydrogenase / diacetyl reductase: BHE16_06090.
  Prunasin <=> Amygdalin. Prunasin + D-Glucose <=> Amygdalin + H2O (R02985, EC 3.2.1.21). Catalysed by beta-glucosidase: BHE16_03495; beta-glucosidase: BHE16_09060.
  (S)-3-Hydroxybutanoyl-CoA <=> Crotonoyl-CoA. (S)-3-Hydroxybutanoyl-CoA <=> Crotonoyl-CoA + H2O (R03026, EC 4.2.1.150). Catalysed by short-chain-enoyl-CoA hydratase: BHE16_08005.
  (S)-2-Methylbutanoyl-CoA <=> 2-Methylbut-2-enoyl-CoA. (S)-2-Methylbutanoyl-CoA + Acceptor <=> 2-Methylbut-2-enoyl-CoA + Reduced acceptor (R03172, EC 1.3.8.5). Catalysed by short-chain 2-methylacyl-CoA dehydrogenase: BHE16_04245.
  Links (S)-2-Methylbutanoyl-CoA and CoA. (S)-2-Methylbutanoyl-CoA + Enzyme N6-(dihydrolipoyl)lysine <=> CoA + [Dihydrolipoyllysine-residue (2-methylpropanoyl)transferase] S-(2-methylbutanoyl)dihydrolipoyllysine (R03174, EC 2.3.1.168). Catalysed by 2-oxoisovalerate dehydrogenase E2 component (dihydrolipoyl transacylase): BHE16_04270, BHE16_09035.
  5-Phosphoribosylamine <=> 5'-Phosphoribosylglycinamide. ATP + 5-Phosphoribosylamine + Glycine <=> ADP + Orthophosphate + 5'-Phosphoribosylglycinamide (R04144, EC 6.3.4.13). Catalysed by phosphoribosylamine---glycine ligase: BHE16_10635.
  5'-Phosphoribosylglycinamide <=> 5'-Phosphoribosyl-N-formylglycinamide. 10-Formyltetrahydrofolate + 5'-Phosphoribosylglycinamide <=> Tetrahydrofolate + 5'-Phosphoribosyl-N-formylglycinamide (R04325, EC 2.1.2.2). Catalysed by phosphoribosylglycinamide formyltransferase 1: BHE16_05575.
  5'-Phosphoribosyl-N-formylglycinamide <=> 2-(Formamido)-N1-(5'-phosphoribosyl)acetamidine. ATP + 5'-Phosphoribosyl-N-formylglycinamide + L-Glutamine + H2O <=> ADP + Orthophosphate + 2-(Formamido)-N1-(5'-phosphoribosyl)acetamidine + L-Glutamate (R04463, EC 6.3.5.3). Catalysed by phosphoribosylformylglycinamidine synthase subunit PurS: BHE16_06745; phosphoribosylformylglycinamidine synthase subunit PurQ / glutaminase: BHE16_06750; phosphoribosylformylglycinamidine synthase subunit PurL: BHE16_06755.
  2-(Formamido)-N1-(5'-phosphoribosyl)acetamidine <=> Aminoimidazole ribotide. ATP + 2-(Formamido)-N1-(5'-phosphoribosyl)acetamidine <=> ADP + Orthophosphate + Aminoimidazole ribotide (R04208, EC 6.3.3.1). Catalysed by phosphoribosylformylglycinamidine cyclo-ligase: BHE16_10610.
  Aminoimidazole ribotide <=> 5-Carboxyamino-1-(5-phospho-D-ribosyl)imidazole. ATP + Aminoimidazole ribotide + HCO3- <=> ADP + Orthophosphate + 5-Carboxyamino-1-(5-phospho-D-ribosyl)imidazole (R07404, EC 6.3.4.18). Catalysed by 5-(carboxyamino)imidazole ribonucleotide synthase: BHE16_05135.
  5-Carboxyamino-1-(5-phospho-D-ribosyl)imidazole <=> 1-(5-Phospho-D-ribosyl)-5-amino-4-imidazolecarboxylate (R07405, EC 5.4.99.18). Catalysed by 5-(carboxyamino)imidazole ribonucleotide mutase: BHE16_05140.
  1-(5-Phospho-D-ribosyl)-5-amino-4-imidazolecarboxylate <=> 1-(5'-Phosphoribosyl)-5-amino-4-(N-succinocarboxamide)-imidazole. ATP + 1-(5-Phospho-D-ribosyl)-5-amino-4-imidazolecarboxylate + L-Aspartate <=> ADP + Orthophosphate + 1-(5'-Phosphoribosyl)-5-amino-4-(N-succinocarboxamide)-imidazole (R04591, EC 6.3.2.6). Catalysed by phosphoribosylaminoimidazole-succinocarboxamide synthase: BHE16_10640.
  1-(5'-Phosphoribosyl)-5-amino-4-(N-succinocarboxamide)-imidazole <=> 1-(5'-Phosphoribosyl)-5-amino-4-imidazolecarboxamide. 1-(5'-Phosphoribosyl)-5-amino-4-(N-succinocarboxamide)-imidazole <=> Fumarate + 1-(5'-Phosphoribosyl)-5-amino-4-imidazolecarboxamide (R04559, EC 4.3.2.2). Catalysed by adenylosuccinate lyase: BHE16_09000.
  1-(5'-Phosphoribosyl)-5-amino-4-imidazolecarboxamide <=> 1-(5'-Phosphoribosyl)-5-formamido-4-imidazolecarboxamide. 10-Formyltetrahydrofolate + 1-(5'-Phosphoribosyl)-5-amino-4-imidazolecarboxamide <=> Tetrahydrofolate + 1-(5'-Phosphoribosyl)-5-formamido-4-imidazolecarboxamide (R04560, EC 2.1.2.3). Catalysed by phosphoribosylaminoimidazolecarboxamide formyltransferase / IMP cyclohydrolase: BHE16_05555.
  2-Octaprenyl-6-methoxy-1,4-benzoquinone <=> 2-Octaprenyl-3-methyl-6-methoxy-1,4-benzoquinone. 2-Octaprenyl-6-methoxy-1,4-benzoquinone + S-Adenosyl-L-methionine <=> 2-Octaprenyl-3-methyl-6-methoxy-1,4-benzoquinone + S-Adenosyl-L-homocysteine (R04990). Catalysed by demethylmenaquinone methyltransferase / 2-methoxy-6-polyprenyl-1,4-benzoquinol methylase: BHE16_11015.
  meso-2,3-Butanediol <=> (S)-Acetoin. meso-2,3-Butanediol + NAD+ <=> (S)-Acetoin + NADH + H+ (R10504, EC 1.1.1.-). Catalysed by (R,R)-butanediol dehydrogenase / meso-butanediol dehydrogenase / diacetyl reductase: BHE16_06090.
  Very-long-chain acyl-CoA <=> Very-long-chain alpha-carboxyacyl-CoA. ATP + Very-long-chain acyl-CoA + HCO3- <=> ADP + Orthophosphate + Very-long-chain alpha-carboxyacyl-CoA (R13256, EC 6.4.1.-). Catalysed by acetyl-CoA/propionyl-CoA/long-chain acyl-CoA carboxylase, biotin carboxylase, biotin carboxyl carrier protein: BHE16_04775, BHE16_08630; propionyl-CoA/long-chain acyl-CoA carboxylase carboxyl transferase subunit: BHE16_04735.
  UDP-glucose <=> D-Glucose 1-phosphate. UTP + D-Glucose 1-phosphate <=> Diphosphate + UDP-glucose (R00289, EC 2.7.7.9). Catalysed by UTP--glucose-1-phosphate uridylyltransferase: BHE16_11625.
  D-Fructose <=> D-Fructose 6-phosphate. ATP + D-Fructose <=> ADP + D-Fructose 6-phosphate (R00760, EC 2.7.1.4). Catalysed by fructokinase: BHE16_07970.
  Sucrose <=> D-Fructose. Sucrose + H2O <=> D-Fructose + D-Glucose (R00801, EC 3.2.1.20). Catalysed by alpha-glucosidase: BHE16_05975, BHE16_07435.
  UDP-glucose <=> alpha,alpha'-Trehalose 6-phosphate. UDP-glucose + alpha-D-Glucose 6-phosphate <=> UDP + alpha,alpha'-Trehalose 6-phosphate (R02737, EC 2.4.1.15). Catalysed by trehalose 6-phosphate synthase: BHE16_05955.
  alpha,alpha'-Trehalose 6-phosphate <=> alpha,alpha-Trehalose. alpha,alpha'-Trehalose 6-phosphate + H2O <=> alpha,alpha-Trehalose + Orthophosphate (R02778, EC 3.1.3.12). Catalysed by trehalose 6-phosphate phosphatase: BHE16_05960.
  (S)-3-Methyl-2-oxopentanoic acid + Enzyme N6-(lipoyl)lysine <=> [Dihydrolipoyllysine-residue (2-methylpropanoyl)transferase] S-(2-methylbutanoyl)dihydrolipoyllysine + CO2 (R04225, EC 1.2.4.4). Catalysed by 2-oxoisovalerate dehydrogenase E1 component subunit alpha: BHE16_04280, BHE16_09025; 2-oxoisovalerate dehydrogenase E1 component subunit beta: BHE16_04275, BHE16_09030.
  Prephytoene diphosphate <=> all-trans-Phytoene + Diphosphate (R07270, EC 2.5.1.32). Catalysed by 15-cis-phytoene synthase: BHE16_05735.
  Enzyme N6-(dihydrolipoyl)lysine + NAD+ <=> Enzyme N6-(lipoyl)lysine + NADH + H+ (R07618, EC 1.8.1.4). Catalysed by dihydrolipoyl dehydrogenase: BHE16_00555.

Modules complete in this genome:
  Valine/isoleucine biosynthesis, pyruvate => valine / 2-oxobutanoate => isoleucine (M00019)
  Cysteine biosynthesis, serine => cysteine (M00021)
  C10-C20 isoprenoid biosynthesis, bacteria (M00364)
  C10-C20 isoprenoid biosynthesis, archaea (M00365)
  Histidine biosynthesis, PRPP => histidine (M00026)
  Threonine biosynthesis, aspartate => homoserine => threonine (M00018)
  C5 isoprenoid biosynthesis, non-mevalonate pathway (M00096)
  Leucine biosynthesis, 2-oxoisovalerate => 2-oxoisocaproate (M00432)
  dTDP-L-Rha biosynthesis, Glc-1P => dTDP-L-Rha (M00793)
